AGORA2 Mycobacterium abscessus M152: Tyrosine metabolism
Organism: Mycobacterium abscessus M152
6 reactions and 14 genes.
Reactions are grouped by the subsystem they have in other AGORA2 strains.

1. 5 carboxy 2 oxohept 3 enedioate decarboxylation (5C2O3EDDC), EC 4.1.1.68
   5-Carboxy-2-oxohept-3-enedioate + H+ → 2-Hydroxyhepta-2-4-dienedioate + CO2  (cytoplasm)
   Genes: Y1I_RS0106725
   MetaNetX MNXR85217

2. 2-hydroxyhepta-2,4-diene-1,7-dioate isomerase (HHDDI), EC 4.1.1.68
   2-Hydroxyhepta-2-4-dienedioate ⇌ 2-Oxohept-3-ene-1,7-dioate  (cytoplasm)
   Genes: Y1I_RS0106725
   MetaNetX MNXR85184

3. Arogenate dehydrogenase (NAD+) (L_AROND), EC 1.3.1.43
   L-Arogenate + NAD+ ⇌ CO2 + NADH + L-tyrosine  (cytoplasm)
   Genes: 1176125.3.361_22.peg
   MetaNetX MNXR7251

4. Arogenate dehydrogenase (NADP+) (L_ARONR), EC 1.3.1.78
   L-Arogenate + NADP+ ⇌ CO2 + NADPH + L-tyrosine  (cytoplasm)
   Genes: Y1I_RS0101815
   MetaNetX MNXR8606

5. Tyrosine Transaminase (TYRTA), EC 2.6.1.1, 2.6.1.5, 2.6.1.57, 2.6.1.9
   2-Oxoglutarate + L-tyrosine ⇌ 3-(4-hydroxyphenyl)pyruvate + L-glutamate  (cytoplasm)
   Genes: 1176125.3.1430_21.peg or 1176125.3.1546_21.peg or 1176125.3.2908_21.peg or 1176125.3.3234_21.peg or 1176125.3.3266_21.peg or 1176125.3.3571_20.peg or 1176125.3.396_17.peg or 1176125.3.4524_21.peg or 1176125.3.4661_21.peg or 1176125.3.470_17.peg
   KEGG R00734; MetaNetX MNXR105000

6. Tyramine:Oxygen Oxidoreductase (Deaminating) (Flavin-Containing) (Cytosol) (TYROXDAc), EC 1.4.3.21, 1.4.3.4, 1.4.9.2, 1.4.99.4
   H2O + O2 + Tyramine → (4-hydroxyphenyl)acetaldehyde + Hydrogen peroxide + Ammonium  (cytoplasm)
   Genes: Y1I_RS0111250
   KEGG R02382; MetaNetX MNXR104996

Genes: Y1I_RS0106725, 1176125.3.361_22.peg, Y1I_RS0101815, Y1I_RS0111250, 1176125.3.1430_21.peg, 1176125.3.1546_21.peg, 1176125.3.2908_21.peg, 1176125.3.3234_21.peg, 1176125.3.3266_21.peg, 1176125.3.3571_20.peg, 1176125.3.396_17.peg, 1176125.3.4524_21.peg, 1176125.3.4661_21.peg, 1176125.3.470_17.peg